bin_013 (David-Lee86/min-com-choc): adenosine nucleotides degradation II
Organism: an organism or community that the file does not name
5 reactions and 8 genes.

reaction | equation | compartment | EC | gene rule | PMID
AMP-DEPHOSPHORYLATION-RXN: 5'-nucleotidase | AMP + H2O → adenosine + phosphate | cytosol | - | (bin_013_contig1_38423_38797_+) or (bin_013_contig14_7921_8682_-) or (bin_013_contig1_38046_38387_+) or (bin_013_contig22_50676_51359_+) | -
ADENODEAMIN-RXN: Adenosine aminohydrolase | adenosine + H2O + H+ → inosine + ammonium | cytosol | - | (bin_013_contig36_10804_11802_-) or (bin_013_contig21_27890_28534_-) | -
INOPHOSPHOR-RXN: inosine:orthophosphate ribosyltransferase | inosine + phosphate ⇌ hypoxanthine + α-D-ribose-1-phosphate | cytosol | - | (bin_013_contig43_7501_8283_-) or (bin_013_contig5_20165_20449_+) | -
RXN-7682: Xanthine:NAD+ oxidoreductase | hypoxanthine + NAD+ + H2O → xanthine + NADH + H+ | cytosol | - | - | -
RXN0-901: xanthine:NAD+ oxidoreductase | xanthine + NAD+ + H2O ⇌ urate + NADH + H+ | cytosol | - | - | -

Genes: bin_013_contig1_38423_38797_+, bin_013_contig14_7921_8682_-, bin_013_contig1_38046_38387_+, bin_013_contig22_50676_51359_+, bin_013_contig43_7501_8283_-, bin_013_contig5_20165_20449_+, bin_013_contig36_10804_11802_-, bin_013_contig21_27890_28534_-